One carbon pool by folate in an organism or community that the file does not name
Subsystem of bin92.mdl (vicru93/Community-scale-metabolic-modelling-in-AD), a genome-scale metabolic model of an organism or community that the file does not name. It holds 8 reactions and 9 genes.
The model file names no subsystems; reactions are grouped by the subsystem or pathway that their identifiers have in BiGG, VMH, KEGG or MetaCyc, so a group may be only a fragment of its pathway.

1. 5-methyltetrahydrofolate:NADP+ oxidoreductase (rxn00910_c0), EC 1.5.1.20
   NADP + 5-Methyltetrahydrofolate <-> NADPH + H+ + 5-10-Methylenetetrahydrofolate  (cytosol)
   Genes: bin92.fa_assembly.RAST.CDS.72 and bin92.fa_assembly.RAST.CDS.72_mRNA

2. 5,10-methylenetetrahydrofolate:NADP+ oxidoreductase (rxn00907_c0), EC 1.5.1.5
   NADP + 5-10-Methylenetetrahydrofolate <-> NADPH + 5-10-Methenyltetrahydrofolate  (cytosol)
   Genes: bin92.fa_assembly.RAST.CDS.804

3. 5,10-Methenyltetrahydrofolate 5-hydrolase(decyclizing) (rxn01211_c0), EC 3.5.4.9
   H2O + 5-10-Methenyltetrahydrofolate <-> H+ + 10-Formyltetrahydrofolate  (cytosol)
   Genes: bin92.fa_assembly.RAST.CDS.804

4. 5-methyltetrahydrofolate:NAD+ oxidoreductase (rxn04954_c0), EC 1.5.1.20
   NAD + 5-Methyltetrahydrofolate <-> NADH + H+ + 5-10-Methylenetetrahydrofolate  (cytosol)
   Genes: bin92.fa_assembly.RAST.CDS.72 and bin92.fa_assembly.RAST.CDS.72_mRNA

5. 5-Formyltetrahydrofolate cyclo-ligase (ADP-forming) (rxn01653_c0), EC 6.3.3.2
   ATP + 5-Formyltetrahydrofolate -> ADP + Phosphate + 5-10-Methenyltetrahydrofolate  (cytosol)
   Genes: bin92.fa_assembly.RAST.CDS.341_mRNA and bin92.fa_assembly.RAST.CDS.341

6. Formate:tetrahydrofolate ligase (ADP-forming) (rxn00690_c0), EC 6.3.4.3
   ATP + Formate + Tetrahydrofolate -> ADP + Phosphate + 10-Formyltetrahydrofolate  (cytosol)
   Genes: bin92.fa_assembly.RAST.CDS.1115_mRNA and bin92.fa_assembly.RAST.CDS.1115

7. 5,6,7,8-Tetrahydrofolate:NADP+ oxidoreductase (rxn00686_c0), EC 1.5.1.3
   NADP + Tetrahydrofolate <-> NADPH + H+ + Dihydrofolate  (cytosol)
   Genes: bin92.fa_assembly.RAST.CDS.1128 and bin92.fa_assembly.RAST.CDS.1128_mRNA

8. Dihydrofolate:NADP+ oxidoreductase (rxn01602_c0), EC 1.5.1.3
   NADP + Dihydrofolate <-> NADPH + H+ + Folate  (cytosol)
   Genes: bin92.fa_assembly.RAST.CDS.1128 and bin92.fa_assembly.RAST.CDS.1128_mRNA